Citrate cycle (TCA cycle) in Bifidobacterium dentium (metagenomic species pangenome msp_0570)
Subsystem of Gut microbiome atlas model msp_0570, a genome-scale metabolic model of Bifidobacterium dentium (metagenomic species pangenome msp_0570). It holds 10 reactions.
The model file names no subsystems; reactions are grouped by the subsystem or pathway that their identifiers have in BiGG, VMH, KEGG or MetaCyc, so a group may be only a fragment of its pathway.

1. Oxalosuccinate:NADP+ oxidoreductase (decarboxylating) (rxn00199), EC 1.1.1.42
   H+ + Oxalosuccinate → CO2 + 2-Oxoglutarate  (cytosol)

2. 2-oxoglutarate:ferredoxin oxidoreductase (decarboxylating) (rxn14048), EC 1.2.7.3
   CoA + 2-Oxoglutarate + 2 Oxidizedferredoxin → CO2 + 2 H+ + Succinyl-CoA + 2 Reducedferredoxin  (cytosol)

3. Succinate:CoA ligase (ADP-forming) (rxn00285), EC 6.2.1.4, 6.2.1.5
   ATP + CoA + Succinate ⇌ ADP + Phosphate + Succinyl-CoA  (cytosol)

4. (S)-malate:NAD+ oxidoreductase (rxn00248), EC 1.1.1.37
   NAD + L-Malate ⇌ NADH + Oxaloacetate + H+  (cytosol)

5. Citrate oxaloacetate-lyase ((pro-3S)-CH2COO- -> acetyl-CoA) (rxn00256), EC 2.3.3.1, 2.3.3.3, 4.1.3.7
   H2O + Acetyl-CoA + Oxaloacetate → CoA + H+ + Citrate  (cytosol)

6. citrate hydro-lyase (rxn00974), EC 4.2.1.3, 4.2.1.4
   Citrate ⇌ H2O + cis-Aconitate  (cytosol)

7. isocitrate hydro-lyase (rxn01388), EC 4.2.1.3
   Isocitrate ⇌ H2O + cis-Aconitate  (cytosol)

8. Isocitrate:NADP+ oxidoreductase (decarboxylating) (rxn01387), EC 1.1.1.42
   NADPH + H+ + Oxalosuccinate → NADP + Isocitrate  (cytosol)

9. Isocitrate:NAD+ oxidoreductase (decarboxylating) (rxn00505), EC 1.1.1.41, 1.1.1.286
   NAD + Isocitrate → NADH + CO2 + 2-Oxoglutarate  (cytosol)

10. Succinate:ubiquinone oxidoreductase (rxn06109), EC 1.3.5.1
   Succinate + Q ⇌ Fumarate + QH2  (cytosol)